# Microbial metabolism in diverse environments - Tenacibaculum singaporense
KEGG pathway tsig01120
Organism: Tenacibaculum singaporense (Prokaryotes > Bacteria > Bacteroidota > Tenacibaculum)
Projected from a reference pathway through KEGG orthologs, so not all of it need apply to this organism.
Class: Pathway map

Pentose phosphate pathway, non-oxidative phase, fructose-6P => ribose-5P (module M00007, complete in this genome):
1. D-Fructose 6-phosphate + D-Glyceraldehyde 3-phosphate <=> D-Erythrose 4-phosphate + D-Xylulose 5-phosphate (R01067, EC 2.2.1.1). Catalysed by transketolase: D6T69_09645, D6T69_10315.
2. D-Erythrose 4-phosphate + D-Fructose 6-phosphate <=> Sedoheptulose 7-phosphate + D-Glyceraldehyde 3-phosphate. Sedoheptulose 7-phosphate + D-Glyceraldehyde 3-phosphate <=> D-Erythrose 4-phosphate + D-Fructose 6-phosphate (R08575, EC 2.2.1.2). Catalysed by transaldolase: fsa (D6T69_13110).
3. Sedoheptulose 7-phosphate + D-Glyceraldehyde 3-phosphate <=> D-Ribose 5-phosphate + D-Xylulose 5-phosphate (R01641, EC 2.2.1.1). Catalysed by transketolase: D6T69_09645, D6T69_10315.
4. D-Xylulose 5-phosphate <=> D-Ribulose 5-phosphate. D-Ribulose 5-phosphate <=> D-Xylulose 5-phosphate (R01529, EC 5.1.3.1). Catalysed by ribulose-phosphate 3-epimerase: D6T69_05095.
5. D-Ribulose 5-phosphate <=> D-Ribose 5-phosphate. D-Ribose 5-phosphate <=> D-Ribulose 5-phosphate (R01056, EC 5.3.1.6). Catalysed by ribose 5-phosphate isomerase B: rpiB (D6T69_02635).

Phosphate acetyltransferase-acetate kinase pathway, acetyl-CoA => acetate (module M00579, complete in this genome):
1. Acetyl-CoA <=> Acetyl phosphate. Acetyl-CoA + Orthophosphate <=> CoA + Acetyl phosphate (R00230, EC 2.3.1.8). Catalysed by phosphate acetyltransferase: D6T69_05525.
2. Acetyl phosphate <=> Acetate. ATP + Acetate <=> ADP + Acetyl phosphate (R00315, EC 2.7.2.1). Catalysed by acetate kinase: D6T69_05530.

Reductive pentose phosphate cycle (Calvin cycle) (module M00165, partly present):
1. CO2 + D-Ribulose 1,5-bisphosphate <=> 3-Phospho-D-glycerate. Reaction R00024. No gene is listed for this step.
2. 3-Phospho-D-glycerate <=> 3-Phospho-D-glyceroyl phosphate. ATP + 3-Phospho-D-glycerate <=> ADP + 3-Phospho-D-glyceroyl phosphate (R01512, EC 2.7.2.3). Catalysed by phosphoglycerate kinase: D6T69_01725.
3. 3-Phospho-D-glyceroyl phosphate <=> D-Glyceraldehyde 3-phosphate. D-Glyceraldehyde 3-phosphate + Orthophosphate + NAD+ <=> 3-Phospho-D-glyceroyl phosphate + NADH + H+ (R01061, EC 1.2.1.12). Catalysed by glyceraldehyde 3-phosphate dehydrogenase (phosphorylating): gap (D6T69_11505), D6T69_12040.
4. D-Glyceraldehyde 3-phosphate <=> Glycerone phosphate (R01015, EC 5.3.1.1). Catalysed by triosephosphate isomerase (TIM): D6T69_14660.
5. D-Glyceraldehyde 3-phosphate + Glycerone phosphate <=> D-Fructose 1,6-bisphosphate. D-Fructose 1,6-bisphosphate <=> Glycerone phosphate + D-Glyceraldehyde 3-phosphate (R01068, EC 4.1.2.13). Catalysed by fructose-bisphosphate aldolase, class II: D6T69_15685.
6. D-Fructose 1,6-bisphosphate <=> D-Fructose 6-phosphate. D-Fructose 1,6-bisphosphate + H2O <=> D-Fructose 6-phosphate + Orthophosphate (R00762, EC 3.1.3.11). Catalysed by fructose-1,6-bisphosphatase I: D6T69_03485.
7. D-Fructose 6-phosphate + D-Glyceraldehyde 3-phosphate <=> D-Erythrose 4-phosphate + D-Xylulose 5-phosphate. Reaction R01067 (D6T69_09645, D6T69_10315), as in step 1 of module M00007.
8. D-Erythrose 4-phosphate + Glycerone phosphate <=> Sedoheptulose 1,7-bisphosphate. Sedoheptulose 1,7-bisphosphate <=> Glycerone phosphate + D-Erythrose 4-phosphate (R01829, EC 4.1.2.13). Catalysed by fructose-bisphosphate aldolase, class II: D6T69_15685.
9. From the product of step 7: D-Erythrose 4-phosphate + D-Fructose 6-phosphate <=> Sedoheptulose 7-phosphate + D-Glyceraldehyde 3-phosphate. Reaction R08575 (fsa), as in step 2 of module M00007.
10. From the product of step 8: Sedoheptulose 1,7-bisphosphate <=> Sedoheptulose 7-phosphate. Reaction R01845. No gene is listed for this step.
11. Sedoheptulose 7-phosphate + D-Glyceraldehyde 3-phosphate <=> D-Ribose 5-phosphate + D-Xylulose 5-phosphate. Reaction R01641 (D6T69_09645, D6T69_10315), as in step 3 of module M00007.
12. D-Ribose 5-phosphate <=> D-Ribulose 5-phosphate. Reaction R01056 (rpiB), as in step 5 of module M00007.
13. From the product of step 11: D-Xylulose 5-phosphate <=> D-Ribulose 5-phosphate. Reaction R01529 (D6T69_05095), as in step 4 of module M00007.
14. D-Ribulose 5-phosphate <=> D-Ribulose 1,5-bisphosphate. Reaction R01523. No gene is listed for this step.

Reductive citrate cycle (Arnon-Buchanan cycle) (module M00173, partly present):
1. Acetyl-CoA <=> Pyruvate. Reaction R01196 or R10866. No gene is listed for this step.
2. Pyruvate <=> Phosphoenolpyruvate. Reaction R00199 or R00206. No gene is listed for this step.
3. Phosphoenolpyruvate <=> Oxaloacetate. Reaction R00345. No gene is listed for this step.
* Alternative to steps 2-3: Pyruvate <=> Oxaloacetate. ATP + Pyruvate + HCO3- <=> ADP + Orthophosphate + Oxaloacetate (R00344, EC 6.4.1.1). Catalysed by pyruvate carboxylase subunit A: accC (D6T69_04340).
4. Oxaloacetate <=> (S)-Malate. (S)-Malate + NAD+ <=> Oxaloacetate + NADH + H+ (R00342, EC 1.1.1.37). Catalysed by malate dehydrogenase: mdh (D6T69_14875).
5. (S)-Malate <=> Fumarate. (S)-Malate <=> Fumarate + H2O (R01082, EC 4.2.1.2). Catalysed by fumarate hydratase, class II: fumC (D6T69_08980).
6. Fumarate <=> Succinate. Quinone + Succinate <=> Hydroquinone + Fumarate (R02164, EC 1.3.5.1). Catalysed by succinate dehydrogenase flavoprotein subunit: D6T69_02925; succinate dehydrogenase iron-sulfur subunit: D6T69_02920; succinate dehydrogenase cytochrome b subunit: D6T69_02930.
7. Succinate <=> Succinyl-CoA. ATP + Succinate + CoA <=> ADP + Orthophosphate + Succinyl-CoA (R00405, EC 6.2.1.5). Catalysed by succinyl-CoA synthetase alpha subunit: sucD (D6T69_09570); succinyl-CoA synthetase beta subunit: D6T69_12905.
8. Succinyl-CoA <=> 2-Oxoglutarate. Reaction R01197. No gene is listed for this step.
9. 2-Oxoglutarate <=> Isocitrate. Isocitrate + NADP+ <=> 2-Oxoglutarate + CO2 + NADPH + H+ (R00267, EC 1.1.1.42). Catalysed by isocitrate dehydrogenase: D6T69_07335.
10. Isocitrate <=> cis-Aconitate. Isocitrate <=> cis-Aconitate + H2O (R01900, EC 4.2.1.3). Catalysed by aconitate hydratase: D6T69_08510; aconitate hydratase 2 / 2-methylisocitrate dehydratase: D6T69_08505.
11. cis-Aconitate <=> Citrate. Citrate <=> cis-Aconitate + H2O (R01325, EC 4.2.1.3). Catalysed by aconitate hydratase: D6T69_08510; aconitate hydratase 2 / 2-methylisocitrate dehydratase: D6T69_08505.
12. Citrate <=> (3S)-Citryl-CoA. Reaction R01322. No gene is listed for this step.
13. (3S)-Citryl-CoA <=> Oxaloacetate + Acetyl-CoA. Reaction R00354. No gene is listed for this step.

Pentose phosphate pathway (Pentose phosphate cycle) (module M00004, partly present):
1. beta-D-Glucose 6-phosphate <=> D-Glucono-1,5-lactone 6-phosphate. Reaction R02736 or R10907. No gene is listed for this step.
2. D-Glucono-1,5-lactone 6-phosphate <=> 6-Phospho-D-gluconate. Reaction R02035. No gene is listed for this step.
3. 6-Phospho-D-gluconate <=> D-Ribulose 5-phosphate. Reaction R01528 or R10221. No gene is listed for this step.
4. D-Ribulose 5-phosphate <=> D-Xylulose 5-phosphate. Reaction R01529 (D6T69_05095), as in step 4 of module M00007.
5. From the product of step 3: D-Ribulose 5-phosphate <=> D-Ribose 5-phosphate. Reaction R01056 (rpiB), as in step 5 of module M00007.
6. D-Ribose 5-phosphate + D-Xylulose 5-phosphate <=> Sedoheptulose 7-phosphate + D-Glyceraldehyde 3-phosphate. Reaction R01641 (D6T69_09645, D6T69_10315), as in step 3 of module M00007.
7. Sedoheptulose 7-phosphate + D-Glyceraldehyde 3-phosphate <=> D-Erythrose 4-phosphate + D-Fructose 6-phosphate. Reaction R08575 (fsa), as in step 2 of module M00007.
8. D-Erythrose 4-phosphate + D-Xylulose 5-phosphate <=> D-Fructose 6-phosphate + D-Glyceraldehyde 3-phosphate. Reaction R01067 (D6T69_09645, D6T69_10315), as in step 1 of module M00007.
9. D-Fructose 6-phosphate <=> alpha-D-Glucose 6-phosphate. alpha-D-Glucose 6-phosphate <=> D-Fructose 6-phosphate (R13199, EC 5.3.1.9). Catalysed by glucose-6-phosphate isomerase: D6T69_01780.
10. alpha-D-Glucose 6-phosphate <=> beta-D-Glucose 6-phosphate (R02739, EC 5.3.1.9). Catalysed by glucose-6-phosphate isomerase: D6T69_01780.

Denitrification, nitrate => nitrogen (module M00529, partly present):
1. Nitrate <=> Nitrite. Nitrite + Acceptor + H2O <=> Nitrate + Reduced acceptor (R00798, EC 1.7.99.-). Catalysed by nitrate reductase (cytochrome): D6T69_08720; nitrate reductase (cytochrome), electron transfer subunit: D6T69_08715.
* Alternative to step 1: Nitrate => Nitrite. 2 Ferrocytochrome + Nitrate <=> 2 Ferricytochrome + Nitrite + H2O (R03071, EC 1.9.6.1). Catalysed by nitrate reductase (cytochrome): D6T69_08720.
2. Nitrite <=> Nitric oxide. Nitric oxide + H2O + Ferricytochrome c <=> Nitrite + Ferrocytochrome c + H+ (R00783, EC 1.7.2.1). Catalysed by nitrite reductase (NO-forming): nirK (D6T69_10420). Alternatively: Nitric oxide + H2O + Oxidized azurin <=> Nitrite + Reduced azurin + H+ (R00785, EC 1.7.2.1). Catalysed by nitrite reductase (NO-forming): nirK.
3. Nitric oxide <=> Nitrous oxide. 2 Nitric oxide + 2 Ferrocytochrome c + 2 H+ <=> Nitrous oxide + 2 Ferricytochrome c + H2O (R00294, EC 1.7.2.5). Catalysed by nitric oxide reductase subunit B: D6T69_12770.
4. Nitrous oxide <=> Nitrogen. Nitrogen + 2 Ferricytochrome c + H2O <=> Nitrous oxide + 2 Ferrocytochrome c + 2 H+ (R02804, EC 1.7.2.4). Catalysed by nitrous-oxide reductase: nosZ (D6T69_01490).

Further reactions:
* Acetyl-CoA <=> Malonyl-CoA. ATP + Acetyl-CoA + HCO3- <=> ADP + Orthophosphate + Malonyl-CoA (R00742, EC 6.4.1.2). Catalysed by acetyl-CoA carboxylase, biotin carboxylase subunit: accC (D6T69_00805); acetyl-CoA carboxylase carboxyl transferase subunit alpha: D6T69_07750; acetyl-CoA carboxylase carboxyl transferase subunit beta: D6T69_15690; acetyl-CoA carboxylase biotin carboxyl carrier protein: accB (D6T69_00800).
* Propanoyl-CoA <=> (S)-Methylmalonyl-CoA. ATP + Propanoyl-CoA + HCO3- <=> ADP + Orthophosphate + (S)-Methylmalonyl-CoA (R01859, EC 6.4.1.3). Catalysed by propionyl-CoA carboxylase beta subunit: D6T69_04345.
* (S)-Methylmalonyl-CoA <=> (R)-Methylmalonyl-CoA. (R)-Methylmalonyl-CoA <=> (S)-Methylmalonyl-CoA (R02765, EC 5.1.99.1). Catalysed by methylmalonyl-CoA/ethylmalonyl-CoA epimerase: mce (D6T69_00550).
* (R)-Methylmalonyl-CoA <=> Succinyl-CoA (R00833, EC 5.4.99.2). Catalysed by methylmalonyl-CoA mutase: D6T69_05830, D6T69_05835.
* (S)-3-Hydroxybutanoyl-CoA <=> Acetoacetyl-CoA. (S)-3-Hydroxybutanoyl-CoA + NAD+ <=> Acetoacetyl-CoA + NADH + H+ (R01975, EC 1.1.1.35). Catalysed by 3-hydroxyacyl-CoA dehydrogenase: D6T69_06110.
* Acetoacetyl-CoA <=> Acetyl-CoA. 2 Acetyl-CoA <=> CoA + Acetoacetyl-CoA (R00238, EC 2.3.1.16, 2.3.1.9). Catalysed by acetyl-CoA C-acetyltransferase: D6T69_06775; acetyl-CoA acyltransferase: D6T69_06105.
* 2-Hydroxymuconate semialdehyde <=> 2-Hydroxymuconate. 2-Hydroxymuconate semialdehyde + NAD+ + H2O <=> 2-Hydroxymuconate + NADH + H+ (R02762, EC 1.2.1.85). Catalysed by aminomuconate-semialdehyde/2-hydroxymuconate-6-semialdehyde dehydrogenase: D6T69_12450.
* 2-Hydroxymuconate <=> gamma-Oxalocrotonate (R03966, EC 5.3.2.6). Catalysed by 4-oxalocrotonate tautomerase: D6T69_11190.
* 2-Hydroxy-5-methyl-cis,cis-muconic semialdehyde <=> 2-Hydroxy-5-methyl-cis,cis-muconate. 2-Hydroxy-5-methyl-cis,cis-muconic semialdehyde + NAD+ + H2O <=> 2-Hydroxy-5-methyl-cis,cis-muconate + NADH + H+ (R05353, EC 1.2.1.85). Catalysed by aminomuconate-semialdehyde/2-hydroxymuconate-6-semialdehyde dehydrogenase: D6T69_12450.
* 2-Hydroxy-5-methyl-cis,cis-muconate <=> 2-Oxo-5-methyl-cis-muconate (R05389, EC 5.3.2.6). Catalysed by 4-oxalocrotonate tautomerase: D6T69_11190.
* (2S)-Ethylmalonyl-CoA <=> (2R)-Ethylmalonyl-CoA (R09979, EC 5.1.99.1). Catalysed by methylmalonyl-CoA/ethylmalonyl-CoA epimerase: mce.
* Oxaloacetate + Acetyl-CoA <=> Citrate. Citrate + CoA <=> Acetyl-CoA + H2O + Oxaloacetate (R00351, EC 2.3.3.1). Catalysed by citrate synthase: D6T69_13755.
* Isocitrate <=> Oxalosuccinate. Isocitrate + NADP+ <=> Oxalosuccinate + NADPH + H+ (R01899, EC 1.1.1.42). Catalysed by isocitrate dehydrogenase: D6T69_07335.
* Oxalosuccinate <=> 2-Oxoglutarate. Oxalosuccinate <=> 2-Oxoglutarate + CO2 (R00268, EC 1.1.1.42). Catalysed by isocitrate dehydrogenase: D6T69_07335.
* 2-Oxoglutarate <=> L-Glutamate. L-Glutamate + NADP+ + H2O <=> 2-Oxoglutarate + Ammonia + NADPH + H+ (R00248, EC 1.4.1.4). Catalysed by glutamate dehydrogenase (NADP+): D6T69_03615.
* Glutaryl-CoA <=> Crotonoyl-CoA. Glutaryl-CoA + Electron-transferring flavoprotein <=> Crotonoyl-CoA + Reduced electron-transferring flavoprotein + CO2 (R02488, EC 1.3.8.6). Catalysed by glutaryl-CoA dehydrogenase: D6T69_02380.
* L-Lysine <=> D-Lysine (R00460, EC 5.1.1.10). Catalysed by amino-acid racemase: D6T69_14995.
* L-2-Aminoadipate 6-semialdehyde <=> L-2-Aminoadipate (R13037). Catalysed by L-aminoadipate-semialdehyde dehydrogenase: D6T69_02780.
* 2-Oxoadipate <=> (R)-2-Hydroxyglutarate. 2-Oxoadipate + Oxygen <=> (R)-2-Hydroxyglutarate + CO2 (R13011, EC 1.13.11.93). Catalysed by 2-oxoadipate dioxygenase/decarboxylase: D6T69_12180.
* Glycine <=> L-Serine. 5,10-Methylenetetrahydrofolate + Glycine + H2O <=> Tetrahydrofolate + L-Serine (R00945, EC 2.1.2.1). Catalysed by glycine hydroxymethyltransferase: D6T69_09700.
* 2-Phospho-D-glycerate <=> Phosphoenolpyruvate. 2-Phospho-D-glycerate <=> Phosphoenolpyruvate + H2O (R00658, EC 4.2.1.11). Catalysed by enolase 1/2/3: D6T69_13770.
* Phenylacetyl-CoA <=> 2-(1,2-Epoxy-1,2-dihydrophenyl)acetyl-CoA. Phenylacetyl-CoA + Oxygen + NADPH + H+ <=> 2-(1,2-Epoxy-1,2-dihydrophenyl)acetyl-CoA + H2O + NADP+ (R09838, EC 1.14.13.149). Catalysed by ring-1,2-phenylacetyl-CoA epoxidase subunit PaaE: D6T69_03310.
* (3S)-3-Hydroxyadipyl-CoA <=> 3-Oxoadipyl-CoA. (3S)-3-Hydroxyadipyl-CoA + NAD+ <=> 3-Oxoadipyl-CoA + NADH + H+ (R06941, EC 1.1.1.157). Catalysed by 3-hydroxybutyryl-CoA dehydrogenase: D6T69_07895.
* 3-Oxoadipyl-CoA <=> Succinyl-CoA. Succinyl-CoA + Acetyl-CoA <=> CoA + 3-Oxoadipyl-CoA (R00829, EC 2.3.1.16). Catalysed by acetyl-CoA acyltransferase: D6T69_06105.
* Coenzyme M 7-mercaptoheptanoylthreonine-phosphate heterodisulfide <=> Coenzyme B + Coenzyme M. Coenzyme M 7-mercaptoheptanoylthreonine-phosphate heterodisulfide + Dihydromethanophenazine <=> Coenzyme B + Coenzyme M + Methanophenazine (R04540, EC 1.8.98.1). Catalysed by heterodisulfide reductase subunit D: D6T69_11470.
* Acetate <=> Acetyl-CoA. ATP + Acetate + CoA <=> AMP + Diphosphate + Acetyl-CoA (R00235, EC 6.2.1.1). Catalysed by acetyl-CoA synthetase: acs (D6T69_07665).
* Formate + Tetrahydrofolate <=> 10-Formyltetrahydrofolate. Tetrahydrofolate + Formate + ATP <=> ADP + Orthophosphate + 10-Formyltetrahydrofolate (R00943, EC 6.3.4.3). Catalysed by formate--tetrahydrofolate ligase: D6T69_05465.
* 10-Formyltetrahydrofolate <=> 5,10-Methenyltetrahydrofolate. 5,10-Methenyltetrahydrofolate + H2O <=> 10-Formyltetrahydrofolate + H+ (R01655, EC 3.5.4.9). Catalysed by methylenetetrahydrofolate dehydrogenase (NADP+) / methenyltetrahydrofolate cyclohydrolase: folD (D6T69_10535).
* 5,10-Methenyltetrahydrofolate <=> 5,10-Methylenetetrahydrofolate. 5,10-Methylenetetrahydrofolate + NADP+ <=> 5,10-Methenyltetrahydrofolate + NADPH (R01220, EC 1.5.1.5). Catalysed by methylenetetrahydrofolate dehydrogenase (NADP+) / methenyltetrahydrofolate cyclohydrolase: folD.
* 5,10-Methylenetetrahydrofolate <=> 5-Methyltetrahydrofolate. 5-Methyltetrahydrofolate + NAD+ <=> 5,10-Methylenetetrahydrofolate + NADH + H+ (R07168, EC 1.5.1.54). Catalysed by methylenetetrahydrofolate reductase (NADH): metF (D6T69_08905).
* (2R)-3-Sulfolactate <=> 3-Sulfopyruvate. (2R)-3-Sulfolactate + NAD+ <=> 3-Sulfopyruvate + NADH + H+ (R07136, EC 1.1.1.37). Catalysed by malate dehydrogenase: mdh.
* L-Aspartate <=> 4-Phospho-L-aspartate. ATP + L-Aspartate <=> ADP + 4-Phospho-L-aspartate (R00480, EC 2.7.2.4). Catalysed by aspartate kinase: D6T69_03495; bifunctional aspartokinase / homoserine dehydrogenase 1: D6T69_08780, D6T69_10445.
* 4-Phospho-L-aspartate <=> L-Aspartate 4-semialdehyde. L-Aspartate 4-semialdehyde + Orthophosphate + NADP+ <=> 4-Phospho-L-aspartate + NADPH + H+ (R02291, EC 1.2.1.11). Catalysed by aspartate-semialdehyde dehydrogenase: D6T69_01995.
* 5-Carboxymethyl-2-hydroxymuconate <=> 5-Carboxy-2-oxohept-3-enedioate (R04379, EC 5.3.3.10). Catalysed by 5-carboxymethyl-2-hydroxymuconate isomerase: D6T69_12125.
* D-Fructose 6-phosphate <=> D-Fructose 1,6-bisphosphate. ATP + D-Fructose 6-phosphate <=> ADP + D-Fructose 1,6-bisphosphate (R00756, EC 2.7.1.11). Catalysed by 6-phosphofructokinase 1: pfkA (D6T69_11510).
* Oxaloacetate <=> Phosphoenolpyruvate. ATP + Oxaloacetate <=> ADP + Phosphoenolpyruvate + CO2 (R00341, EC 4.1.1.49). Catalysed by phosphoenolpyruvate carboxykinase (ATP): pckA (D6T69_15390).
* (S)-Malate <=> Pyruvate + CO2. (S)-Malate + NADP+ <=> Pyruvate + CO2 + NADPH + H+ (R00216, EC 1.1.1.40). Catalysed by malate dehydrogenase (oxaloacetate-decarboxylating)(NADP+): D6T69_01635.
* Sulfate <=> Adenylyl sulfate. ATP + Sulfate <=> Diphosphate + Adenylyl sulfate (R00529, EC 2.7.7.4). Catalysed by sulfate adenylyltransferase subunit 1: D6T69_08810; sulfate adenylyltransferase subunit 2: cysD (D6T69_08805).
* 3'-Phosphoadenylyl sulfate <=> Sulfite. Thioredoxin + 3'-Phosphoadenylyl sulfate <=> Thioredoxin disulfide + Sulfite + Adenosine 3',5'-bisphosphate (R02021, EC 1.8.4.8). Catalysed by phosphoadenosine phosphosulfate reductase: D6T69_08800.
* Sulfite <=> Hydrogen sulfide. Hydrogen sulfide + 3 NADP+ + 3 H2O <=> Sulfite + 3 NADPH + 3 H+ (R00858, EC 1.8.1.2). Catalysed by sulfite reductase (NADPH) flavoprotein alpha-component: D6T69_12645.
* Nitrite <=> Ammonia. Ammonia + 2 H2O + 6 Oxidized ferredoxin <=> Nitrite + 6 Reduced ferredoxin + 6 H+ (R00790, EC 1.7.7.1). Catalysed by ferredoxin-nitrite reductase: D6T69_08820.
* Thiosulfate <=> Tetrathionate. 2 Thiosulfate + Decylubiquinone <=> Tetrathionate + Decylubiquinol (R07177, EC 1.8.5.2). Catalysed by thiosulfate dehydrogenase (quinone): D6T69_12230.
* (Z)-But-2-ene-1,2,3-tricarboxylate <=> (2S,3R)-3-Hydroxybutane-1,2,3-tricarboxylate. (2S,3R)-3-Hydroxybutane-1,2,3-tricarboxylate <=> (Z)-But-2-ene-1,2,3-tricarboxylate + H2O (R04425, EC 4.2.1.99). Catalysed by aconitate hydratase 2 / 2-methylisocitrate dehydratase: D6T69_08505.
* Acetaldehyde <=> Acetate. Acetaldehyde + NAD+ + H2O <=> Acetate + NADH + H+ (R00710, EC 1.2.1.3). Catalysed by aldehyde dehydrogenase (NAD+): D6T69_04890.
* Fumarate + Acetoacetate <=> 4-Fumarylacetoacetate. Acetoacetate + Fumarate <=> 4-Fumarylacetoacetate + H2O (R01364, EC 3.7.1.2). Catalysed by fumarylacetoacetase: fahA (D6T69_09695).
* (S)-Malate <=> Glyoxylate. (S)-Malate + CoA <=> Acetyl-CoA + H2O + Glyoxylate (R00472, EC 2.3.3.9). Catalysed by malate synthase: aceB (D6T69_11400).
* Pyruvate <=> Phosphoenolpyruvate. ATP + Pyruvate <=> ADP + Phosphoenolpyruvate (R00200, EC 2.7.1.40). Catalysed by pyruvate kinase: pyk (D6T69_03825).
* Pyruvate <=> Acetyl-CoA. Pyruvate + CoA + NAD+ <=> Acetyl-CoA + CO2 + NADH + H+ (R00209, EC 1.2.1.104). Catalysed by pyruvate dehydrogenase E1 component subunit alpha: pdhA (D6T69_13175); pyruvate dehydrogenase E1 component subunit beta: D6T69_04505; dihydrolipoyl dehydrogenase: lpdA (D6T69_11305), lpdA (D6T69_15140); pyruvate dehydrogenase E2 component (dihydrolipoyllysine-residue acetyltransferase): D6T69_13180.
* (S)-3-Hydroxybutanoyl-CoA <=> Acetoacetyl-CoA. (S)-3-Hydroxybutanoyl-CoA + NADP+ <=> Acetoacetyl-CoA + NADPH + H+ (R01976, EC 1.1.1.157). Catalysed by 3-hydroxybutyryl-CoA dehydrogenase: D6T69_07895.
* L-Glutamate <=> 2-Oxoglutarate. L-Glutamate + NAD+ + H2O <=> 2-Oxoglutarate + Ammonia + NADH + H+ (R00243, EC 1.4.1.2). Catalysed by glutamate dehydrogenase: D6T69_05980.
* 2-Oxoglutarate <=> Succinyl-CoA. 2-Oxoglutarate + CoA + NAD+ <=> Succinyl-CoA + CO2 + NADH + H+ (R08549, EC 1.2.1.105). Catalysed by 2-oxoglutarate dehydrogenase E1 component: D6T69_01070; dihydrolipoyl dehydrogenase: lpdA; 2-oxoglutarate dehydrogenase E2 component (dihydrolipoamide succinyltransferase): odhB (D6T69_01065), D6T69_07455.
* L-Glutamate <=> L-Glutamyl-tRNA(Glu). tRNA(Glu) + L-Glutamate + ATP <=> L-Glutamyl-tRNA(Glu) + Diphosphate + AMP (R05578, EC 6.1.1.17). Catalysed by glutamyl-tRNA synthetase: D6T69_02560.
* L-Glutamyl-tRNA(Glu) <=> (S)-4-Amino-5-oxopentanoate. L-Glutamyl-tRNA(Glu) + NADPH + H+ <=> (S)-4-Amino-5-oxopentanoate + tRNA(Glu) + NADP+ (R04109, EC 1.2.1.70). Catalysed by glutamyl-tRNA reductase: hemA (D6T69_07405).
* (S)-4-Amino-5-oxopentanoate <=> 5-Aminolevulinate. 5-Aminolevulinate <=> (S)-4-Amino-5-oxopentanoate (R02272, EC 5.4.3.8). Catalysed by glutamate-1-semialdehyde 2,1-aminomutase: hemL (D6T69_07425).
* 5-Aminolevulinate <=> Porphobilinogen. 2 5-Aminolevulinate <=> Porphobilinogen + 2 H2O (R00036, EC 4.2.1.24). Catalysed by porphobilinogen synthase: hemB (D6T69_07415).
* Porphobilinogen <=> Hydroxymethylbilane. 4 Porphobilinogen + H2O <=> Hydroxymethylbilane + 4 Ammonia (R00084, EC 2.5.1.61). Catalysed by hydroxymethylbilane synthase: D6T69_07410.
* Hydroxymethylbilane <=> Uroporphyrinogen III. Hydroxymethylbilane <=> Uroporphyrinogen III + H2O (R03165, EC 4.2.1.75). Catalysed by uroporphyrinogen-III synthase: D6T69_01540.
* Uroporphyrinogen III <=> Precorrin 2. 2 S-Adenosyl-L-methionine + Uroporphyrinogen III <=> 2 S-Adenosyl-L-homocysteine + Precorrin 2 (R03194, EC 2.1.1.107). Catalysed by uroporphyrin-III C-methyltransferase: cobA (D6T69_08825).
* Isocitrate <=> Glyoxylate. Isocitrate <=> Succinate + Glyoxylate (R00479, EC 4.1.3.1). Catalysed by isocitrate/methylisocitrate lyase: D6T69_11395.
* 3-Phospho-D-glycerate <=> 3-Phosphonooxypyruvate. 3-Phospho-D-glycerate + NAD+ <=> 3-Phosphonooxypyruvate + NADH + H+ (R01513, EC 1.1.1.95). Catalysed by D-3-phosphoglycerate dehydrogenase / 2-oxoglutarate reductase: D6T69_01195, D6T69_10035, D6T69_12490.
* Glycerone phosphate <=> Methylglyoxal. Glycerone phosphate <=> Methylglyoxal + Orthophosphate (R01016, EC 4.2.3.3). Catalysed by methylglyoxal synthase: D6T69_11500.
* D-Ribose 5-phosphate <=> 5-Phospho-alpha-D-ribose 1-diphosphate. ATP + D-Ribose 5-phosphate <=> AMP + 5-Phospho-alpha-D-ribose 1-diphosphate (R01049, EC 2.7.6.1). Catalysed by ribose-phosphate pyrophosphokinase: D6T69_02315, D6T69_14940.
* L-Serine <=> O-Acetyl-L-serine. L-Serine + Acetyl-CoA <=> O-Acetyl-L-serine + CoA (R00586, EC 2.3.1.30). Catalysed by serine O-acetyltransferase: D6T69_05665, D6T69_08845.
* L-Serine <=> 5,10-Methylenetetrahydromethanopterin. L-Serine + 5,6,7,8-Tetrahydromethanopterin <=> 5,10-Methylenetetrahydromethanopterin + Glycine + H2O (R09099, EC 2.1.2.1). Catalysed by glycine hydroxymethyltransferase: D6T69_09700.
* 2-Phospho-D-glycerate <=> 3-Phospho-D-glycerate (R01518, EC 5.4.2.12). Catalysed by 2,3-bisphosphoglycerate-independent phosphoglycerate mutase: D6T69_00355.
* alpha-D-Glucose 6-phosphate <=> beta-D-Fructose 6-phosphate (R02740, EC 5.3.1.9). Catalysed by glucose-6-phosphate isomerase: D6T69_01780.
* Homogentisate <=> 4-Maleylacetoacetate. Homogentisate + Oxygen <=> 4-Maleylacetoacetate (R02519, EC 1.13.11.5). Catalysed by homogentisate 1,2-dioxygenase: D6T69_01805.
* L-Aspartate 4-semialdehyde <=> (2S,4S)-4-Hydroxy-2,3,4,5-tetrahydrodipicolinate. L-Aspartate 4-semialdehyde + Pyruvate <=> (2S,4S)-4-Hydroxy-2,3,4,5-tetrahydrodipicolinate + H2O (R10147, EC 4.3.3.7). Catalysed by 4-hydroxy-tetrahydrodipicolinate synthase: D6T69_11995.
* L-2,4-Diaminobutanoate <=> 1,3-Diaminopropane. L-2,4-Diaminobutanoate <=> 1,3-Diaminopropane + CO2 (R07650, EC 4.1.1.86). Catalysed by L-2,4-diaminobutyrate decarboxylase: D6T69_01875.
* 3-Hydroxypimeloyl-CoA <=> 3-Oxopimeloyl-CoA. 3-Hydroxypimeloyl-CoA + NAD+ <=> 3-Oxopimeloyl-CoA + NADH + H+ (R05305, EC 1.1.1.35). Catalysed by 3-hydroxyacyl-CoA dehydrogenase: D6T69_06110.
* 3-Oxopimeloyl-CoA <=> Glutaryl-CoA. 3-Oxopimeloyl-CoA + CoA <=> Glutaryl-CoA + Acetyl-CoA (R05586, EC 2.3.1.16). Catalysed by acetyl-CoA acyltransferase: D6T69_06105.
* Xanthine <=> Urate. Xanthine + NAD+ + H2O <=> Urate + NADH + H+ (R02103, EC 1.17.1.4). Catalysed by xanthine dehydrogenase small subunit: D6T69_07135; xanthine dehydrogenase large subunit: D6T69_07130.
* Ammonia <=> L-Glutamine. ATP + L-Glutamate + Ammonia <=> ADP + Orthophosphate + L-Glutamine (R00253, EC 6.3.1.2). Catalysed by glutamine synthetase: D6T69_14265, D6T69_14270.
* Acrylic acid <=> Acrylamide. Acrylic acid + Ammonia <=> Acrylamide + H2O (R05551, EC 3.5.1.4). Catalysed by amidase: D6T69_13045.
* 3'-Phosphoadenylyl sulfate <=> Adenylyl sulfate. 3'-Phosphoadenylyl sulfate + H2O <=> Adenylyl sulfate + Orthophosphate (R00508, EC 3.1.3.7). Catalysed by bifunctional oligoribonuclease and PAP phosphatase NrnA: D6T69_13355.
* O-Succinyl-L-homoserine + Hydrogen sulfide <=> L-Homocysteine + Succinate (R01288, EC 2.5.1.-). Catalysed by O-succinylhomoserine sulfhydrylase: D6T69_08785.
* Thiosulfate <=> Sulfite. Thiosulfate + Cyanide ion <=> Sulfite + Thiocyanate (R01931, EC 2.8.1.1). Catalysed by thiosulfate/3-mercaptopyruvate sulfurtransferase: D6T69_08445.
* UDP-glucose <=> UDP-glucuronate. UDP-glucose + H2O + 2 NAD+ <=> UDP-glucuronate + 2 NADH + 2 H+ (R00286, EC 1.1.1.22). Catalysed by UDPglucose 6-dehydrogenase: D6T69_05610.
* D-Fructose 1-phosphate <=> Glycerone phosphate. D-Fructose 1-phosphate <=> Glycerone phosphate + D-Glyceraldehyde (R02568, EC 4.1.2.13). Catalysed by fructose-bisphosphate aldolase, class II: D6T69_15685.
* D-Glucose 1-phosphate <=> alpha-D-Glucose. D-Glucose 1-phosphate + H2O <=> alpha-D-Glucose + Orthophosphate (R00947, EC 3.1.3.10). Catalysed by glucose-1-phosphatase: D6T69_09780.
* D-Glucose 1-phosphate <=> alpha-D-Glucose 6-phosphate (R00959, EC 5.4.2.2). Catalysed by phosphoglucomutase: D6T69_09430.
* Pyridoxamine <=> Pyridoxal. Pyridoxamine + H2O + Oxygen <=> Pyridoxal + Ammonia + Hydrogen peroxide (R01710, EC 1.4.3.5). Catalysed by pyridoxamine 5'-phosphate oxidase: pdxH (D6T69_06660).
* Pyridoxine <=> Pyridoxal. Pyridoxine + Oxygen <=> Pyridoxal + Hydrogen peroxide (R01711, EC 1.4.3.5). Catalysed by pyridoxamine 5'-phosphate oxidase: pdxH.
* L-Homoserine <=> O-Phospho-L-homoserine. ATP + L-Homoserine <=> ADP + O-Phospho-L-homoserine (R01771, EC 2.7.1.39). Catalysed by homoserine kinase: D6T69_10455.
* O-Phospho-L-homoserine <=> L-Threonine. O-Phospho-L-homoserine + H2O <=> L-Threonine + Orthophosphate (R01466, EC 4.2.3.1). Catalysed by threonine synthase: D6T69_10460.
* L-Threonine <=> Glycine. L-Threonine <=> Glycine + Acetaldehyde (R00751, EC 4.1.2.48). Catalysed by threonine aldolase: D6T69_11930.
* L-Homoserine <=> L-Aspartate 4-semialdehyde. L-Homoserine + NAD+ <=> L-Aspartate 4-semialdehyde + NADH + H+ (R01773, EC 1.1.1.3). Catalysed by bifunctional aspartokinase / homoserine dehydrogenase 1: D6T69_08780, D6T69_10445.
* L-Homoserine <=> L-Aspartate 4-semialdehyde. L-Homoserine + NADP+ <=> L-Aspartate 4-semialdehyde + NADPH + H+ (R01775, EC 1.1.1.3). Catalysed by bifunctional aspartokinase / homoserine dehydrogenase 1: D6T69_08780, D6T69_10445.
* LL-2,6-Diaminoheptanedioate <=> meso-2,6-Diaminoheptanedioate (R02735, EC 5.1.1.7). Catalysed by diaminopimelate epimerase: D6T69_12050.
* meso-2,6-Diaminoheptanedioate <=> L-Lysine. meso-2,6-Diaminoheptanedioate <=> L-Lysine + CO2 (R00451, EC 4.1.1.20). Catalysed by diaminopimelate decarboxylase: lysA (D6T69_10345).
* D-Allose 6-phosphate <=> D-Allulose 6-phosphate (R09030, EC 5.3.1.6). Catalysed by ribose 5-phosphate isomerase B: rpiB.
* 3-Hydroxy-3-(4-methylpent-3-en-1-yl)glutaryl-CoA <=> 7-Methyl-3-oxo-6-octenoyl-CoA. 3-Hydroxy-3-(4-methylpent-3-en-1-yl)glutaryl-CoA <=> 7-Methyl-3-oxo-6-octenoyl-CoA + Acetate (R08090, EC 4.1.3.4). Catalysed by hydroxymethylglutaryl-CoA lyase: D6T69_08210.
* 7-Methyl-3-oxo-6-octenoyl-CoA <=> 5-Methylhex-4-enoyl-CoA + Acetyl-CoA. 7-Methyl-3-oxo-6-octenoyl-CoA + CoA <=> 5-Methylhex-4-enoyl-CoA + Acetyl-CoA (R08091, EC 2.3.1.16). Catalysed by acetyl-CoA acyltransferase: D6T69_06105.
* 5-Methyl-3-oxo-4-hexenoyl-CoA <=> 3-Methylcrotonyl-CoA. 5-Methyl-3-oxo-4-hexenoyl-CoA + CoA <=> 3-Methylcrotonyl-CoA + Acetyl-CoA (R08095, EC 2.3.1.16). Catalysed by acetyl-CoA acyltransferase: D6T69_06105.
* O-Phospho-L-serine <=> 3-Phosphonooxypyruvate. O-Phospho-L-serine + 2-Oxoglutarate <=> 3-Phosphonooxypyruvate + L-Glutamate (R04173, EC 2.6.1.52). Catalysed by phosphoserine aminotransferase: serC (D6T69_10030).
* 2,3,4,5-Tetrahydrodipicolinate <=> (2S,4S)-4-Hydroxy-2,3,4,5-tetrahydrodipicolinate. 2,3,4,5-Tetrahydrodipicolinate + NAD+ + H2O <=> (2S,4S)-4-Hydroxy-2,3,4,5-tetrahydrodipicolinate + NADH + H+ (R04198, EC 1.17.1.8). Catalysed by 4-hydroxy-tetrahydrodipicolinate reductase: dapB (D6T69_11725).
* 2,3,4,5-Tetrahydrodipicolinate <=> (2S,4S)-4-Hydroxy-2,3,4,5-tetrahydrodipicolinate. 2,3,4,5-Tetrahydrodipicolinate + NADP+ + H2O <=> (2S,4S)-4-Hydroxy-2,3,4,5-tetrahydrodipicolinate + NADPH + H+ (R04199, EC 1.17.1.8). Catalysed by 4-hydroxy-tetrahydrodipicolinate reductase: dapB.
* 2,3,4,5-Tetrahydrodipicolinate <=> N-Succinyl-2-L-amino-6-oxoheptanedioate. Succinyl-CoA + 2,3,4,5-Tetrahydrodipicolinate + H2O <=> CoA + N-Succinyl-2-L-amino-6-oxoheptanedioate (R04365, EC 2.3.1.117). Catalysed by 2,3,4,5-tetrahydropyridine-2,6-dicarboxylate N-succinyltransferase: D6T69_09395.
* N-Succinyl-LL-2,6-diaminoheptanedioate <=> N-Succinyl-2-L-amino-6-oxoheptanedioate. N-Succinyl-LL-2,6-diaminoheptanedioate + 2-Oxoglutarate <=> N-Succinyl-2-L-amino-6-oxoheptanedioate + L-Glutamate (R04475, EC 2.6.1.17). Catalysed by acetylornithine/N-succinyldiaminopimelate aminotransferase: D6T69_10435, D6T69_11160.
* Chloroacetaldehyde <=> Chloroacetic acid. Chloroacetaldehyde + NAD+ + H2O <=> Chloroacetic acid + NADH + H+ (R05286, EC 1.2.1.3). Catalysed by aldehyde dehydrogenase (NAD+): D6T69_04890.
* trans-3-Chloroallyl aldehyde <=> trans-3-Chloroacrylic acid. trans-3-Chloroallyl aldehyde + H2O <=> trans-3-Chloroacrylic acid + 2 H+ (R05237, EC 1.2.1.3). Catalysed by aldehyde dehydrogenase (NAD+): D6T69_04890.
* cis-3-Chloroallyl aldehyde <=> cis-3-Chloroacrylic acid. cis-3-Chloroallyl aldehyde + H2O <=> cis-3-Chloroacrylic acid + 2 H+ (R05238, EC 1.2.1.3). Catalysed by aldehyde dehydrogenase (NAD+): D6T69_04890.
* Benzoylacetyl-CoA <=> Benzoyl-CoA. Benzoylacetyl-CoA + CoA <=> Benzoyl-CoA + Acetyl-CoA (R05506, EC 2.3.1.16). Catalysed by acetyl-CoA acyltransferase: D6T69_06105.
* 2-Phenylacetamide <=> Phenylacetic acid. 2-Phenylacetamide + H2O <=> Phenylacetic acid + Ammonia (R02540, EC 3.5.1.4). Catalysed by amidase: D6T69_13045.
* Benzamide <=> Benzoate. Benzamide + H2O <=> Benzoate + Ammonia (R05590, EC 3.5.1.4). Catalysed by amidase: D6T69_13045.
* Trinitrotoluene <=> 4-Hydroxylamino-2,6-dinitrotoluene. Trinitrotoluene + 2 NADPH + 2 H+ <=> 4-Hydroxylamino-2,6-dinitrotoluene + 2 NADP+ + H2O (R08014, EC 1.-.-.-). Catalysed by N-ethylmaleimide reductase: D6T69_09090.
* Trinitrotoluene <=> 4-Hydroxylamino-2,6-dinitrotoluene. Trinitrotoluene + 2 NADH + 2 H+ <=> 4-Hydroxylamino-2,6-dinitrotoluene + 2 NAD+ + H2O (R08017, EC 1.-.-.-). Catalysed by N-ethylmaleimide reductase: D6T69_09090.
* Trinitrotoluene <=> 2-Hydroxylamino-4,6-dinitrotoluene. Trinitrotoluene + 2 NADH + 2 H+ <=> 2-Hydroxylamino-4,6-dinitrotoluene + 2 NAD+ + H2O (R08042, EC 1.-.-.-). Catalysed by N-ethylmaleimide reductase: D6T69_09090.
* 3,24-Dioxocholest-4-en-26-oyl-CoA <=> 3-Oxochol-4-en-24-oyl-CoA. 3,24-Dioxocholest-4-en-26-oyl-CoA + CoA <=> 3-Oxochol-4-en-24-oyl-CoA + Propanoyl-CoA (R13467, EC 2.3.1.16). Catalysed by acetyl-CoA acyltransferase: D6T69_06105.
* 3,22-Dioxochol-4-en-24-oyl-CoA <=> 3-Oxopregnene-20-carboxyl-CoA. 3,22-Dioxochol-4-en-24-oyl-CoA + CoA <=> 3-Oxopregnene-20-carboxyl-CoA + Acetyl-CoA (R13471, EC 2.3.1.16). Catalysed by acetyl-CoA acyltransferase: D6T69_06105.
* 3-[(3aS,4S,5R,7aS)-5-Hydroxy-7a-methyl-1-oxooctahydro-1H-inden-4-yl]-3-oxopropanoyl-CoA <=> (3aS,4S,5R,7aS)-5-Hydroxy-7a-methyl-1-oxooctahydro-1H-indene-4-carboxyl-CoA + Acetyl-CoA. 3-[(3aS,4S,5R,7aS)-5-Hydroxy-7a-methyl-1-oxooctahydro-1H-inden-4-yl]-3-oxopropanoyl-CoA + CoA <=> (3aS,4S,5R,7aS)-5-Hydroxy-7a-methyl-1-oxooctahydro-1H-indene-4-carboxyl-CoA + Acetyl-CoA (R13479, EC 2.3.1.16). Catalysed by acetyl-CoA acyltransferase: D6T69_06105.
* 9-Carboxy-6-methyl-3,7-dioxononanoyl-CoA <=> 7-Carboxy-4-methyl-5-oxoheptanoyl-CoA. 9-Carboxy-6-methyl-3,7-dioxononanoyl-CoA + CoA <=> 7-Carboxy-4-methyl-5-oxoheptanoyl-CoA + Acetyl-CoA (R13483, EC 2.3.1.16). Catalysed by acetyl-CoA acyltransferase: D6T69_06105.

Other genes on the map:
* D6T69_01880: ferredoxin [K04755]
* D6T69_08840: ferredoxin [K04755]
* D6T69_09110: cupin domain-containing protein [K26933; EC 4.2.99.25]

Modules complete in this genome:
* Pentose phosphate pathway, non-oxidative phase, fructose-6P => ribose-5P (M00007)
* Phosphate acetyltransferase-acetate kinase pathway, acetyl-CoA => acetate (M00579)
